Triacylglycerol Metabolism TG(14:0/14:0/25:0) (SMP0006961, PW007819)

Organism: Saccharomyces cerevisiae
Category: Metabolite Pathway / Metabolic

Summary:
A triglyceride (TG, triacylglycerol, TAG, or triacylglyceride) is an ester derived from glycerol and three fatty acids. The biosynthesis of triacylglycerol is localized to the endoplasmic reticulum membrane and starts with glycerol 3-phosphate reacting with acyl-CoA through a glycerol-3-phosphate O-acyltransferase resulting in the release of lysophosphatidic acid (LPA). This, in turn, reacts with an acyl-CoA through a lipase complex resulting in the release of CoA and phosphatidic acid. Phosphatidic acid reacts with water through a phosphatidic acid phosphohydrolase 1 resulting in the release of a phosphate and a diacylglycerol. This reaction can be reversed through a CTP-dependent diacylglycerol kinase. The diacylglycerol reacts in the endoplasmic reticulum with an acyl-CoA through a diacylglycerol O-acyltransferase resulting in the release of coenzyme A and a triacylglycerol. Triacylglycerol metabolism begins with a reaction with water through lipase resulting in the release of a fatty acid, hydrogen ion, and a diacylglycerol. Diacylglycerol then reacts with a lipase 3 resulting in the release of a fatty acid and a monoacylglycerol. Monoacylglycerol reacts with monoglyceride lipase resulting in the release of a fatty acid in glycerol.

Proteins:
Lipase 3 (TGL3, P40308); Lipase 2 (TGL2, P54857); Lipase 5 (TGL5, Q12043); Lipase 4 (TGL4, P36165); Diacylglycerol O-acyltransferase 1 (DGA1, Q08650); Sterol esterase TGL1 (TGL1, P34163); Monoglyceride lipase (YJU3, P28321); Glycerol-3-phosphate O-acyltransferase 2 (GPT2, P36148); Glycerol-3-phosphate O-acyltransferase 1 (SCT1, P32784); acyl-CoA:lyso-phospholipid acyltransferase (ALE1, Q08548); Probable 1-acyl-sn-glycerol-3-phosphate acyltransferase (SLC1, P33333); Lysophosphatidic acid:oleoyl-CoA acyltransferase 1 (LOA1, Q06508); glycerol-3-phosphate O-acyltransferase / dihydroxyacetone phosphate acyltransferase (GPT2, P36148); CTP-dependent diacylglycerol kinase 1 (DGK1, Q12382); Phosphatidic acid phosphohydrolase 1 (PAH1, P32567)

Metabolites:
CDP; Coenzyme A; Cytidine triphosphate; DG(14:0/14:0/0:0); Fatty Acid; Glycerol; Glycerol 3-phosphate; Hydrogen Ion; LPA(14:0/0:0); MG(25:0/0:0/0:0); PA(14:0/14:0); Palmitic acid; Phosphate; TG(14:0/14:0/25:0); Water; long-chain fatty acyl-CoA

Reactions and transport:
1. long-chain fatty acyl-CoA + Glycerol 3-phosphate => Coenzyme A + LPA(14:0/0:0); catalysed by Glycerol-3-phosphate O-acyltransferase (GPT2, SCT1); EC 2.3.1.15,2.3.1.42
2. long-chain fatty acyl-CoA + LPA(14:0/0:0) => Coenzyme A + PA(14:0/14:0); catalysed by oleoyl-CoA: lysophosphatidate acyltransferase (LOA1, ALE1, TGL4, SLC1, TGL5); EC 2.3.1.23,2.3.1.51
3. PA(14:0/14:0) + Water => DG(14:0/14:0/0:0) + Phosphate; catalysed by Phosphatidic acid phosphohydrolase 1 (PAH1); EC 3.1.3.4
4. DG(14:0/14:0/0:0) + Water => Palmitic acid + MG(25:0/0:0/0:0) + Hydrogen Ion; catalysed by Lipase 3 (TGL3); EC 3.1.1.3
5. DG(14:0/14:0/0:0) + MG(25:0/0:0/0:0) => TG(14:0/14:0/25:0)
6. Water + TG(14:0/14:0/25:0) => DG(14:0/14:0/0:0) + Hydrogen Ion + Fatty Acid; catalysed by triacylglycerol lipase complex (TGL3, TGL4, TGL5, TGL1, TGL2); EC 3.1.1.13
7. DG(14:0/14:0/0:0) + long-chain fatty acyl-CoA => Coenzyme A + TG(14:0/14:0/25:0); catalysed by Diacylglycerol O-acyltransferase 1 (DGA1); EC 2.3.1.20,2.3.1.22
8. DG(14:0/14:0/0:0) + Cytidine triphosphate => PA(14:0/14:0) + CDP + Hydrogen Ion; catalysed by CTP-dependent diacylglycerol kinase 1 (DGK1); EC 2.7.1.174
9. Water + MG(25:0/0:0/0:0) => Glycerol + Palmitic acid + Hydrogen Ion; catalysed by Monoglyceride lipase (YJU3); EC 3.1.1.23
10. long-chain fatty acyl-CoA + Glycerol 3-phosphate => Coenzyme A + LPA(14:0/0:0); catalysed by glycerol-3-phosphate O-acyltransferase / dihydroxyacetone phosphate acyltransferase (GPT2); EC 2.3.1.15,2.3.1.42

References:
PMID 10515935, PMID 16916618, PMID 16267052, PMID 22345606, PMID 11544256, PMID 8196765, PMID 24374639, PMID 7608137, PMID 1332308, PMID 9169874, PMID 8972579, PMID 8203164, PMID 8408076, PMID 9169867